Pathway: Biosynthesis of nucleotide sugars - Mycolicibacterium celeriflavum
KEGG pathway mcee01250
Organism: Mycolicibacterium celeriflavum (Prokaryotes > Bacteria > Actinomycetota > Mycolicibacterium)
Projected from a reference pathway through KEGG orthologs, so not all of it need apply to this organism.
Only part of this genome's gene assignments is listed here.
Class: Pathway map

## UDP-MurNAc biosynthesis, Fru-6P => UDP-MurNAc (module M00995, complete in this genome)
Step 1: D-Fructose 6-phosphate => D-Glucosamine 6-phosphate. L-Glutamine + D-Fructose 6-phosphate <=> L-Glutamate + D-Glucosamine 6-phosphate (R00768, EC 2.6.1.16). Catalysed by glutamine---fructose-6-phosphate transaminase (isomerizing): glmS (MCEL_22240).
Step 2: D-Glucosamine 6-phosphate => alpha-D-Glucosamine 1-phosphate. alpha-D-Glucosamine 1-phosphate <=> D-Glucosamine 6-phosphate (R02060, EC 5.4.2.10). Catalysed by phosphoglucosamine mutase: glmM (MCEL_22310).
Step 3: alpha-D-Glucosamine 1-phosphate => N-Acetyl-alpha-D-glucosamine 1-phosphate. Acetyl-CoA + alpha-D-Glucosamine 1-phosphate <=> CoA + N-Acetyl-alpha-D-glucosamine 1-phosphate (R05332, EC 2.3.1.157). Catalysed by bifunctional UDP-N-acetylglucosamine pyrophosphorylase / glucosamine-1-phosphate N-acetyltransferase: glmU (MCEL_42920).
Step 4: N-Acetyl-alpha-D-glucosamine 1-phosphate => UDP-N-acetyl-alpha-D-glucosamine. UTP + N-Acetyl-alpha-D-glucosamine 1-phosphate <=> Diphosphate + UDP-N-acetyl-alpha-D-glucosamine (R00416, EC 2.7.7.23). Catalysed by bifunctional UDP-N-acetylglucosamine pyrophosphorylase / glucosamine-1-phosphate N-acetyltransferase: glmU.
Step 5: UDP-N-acetyl-alpha-D-glucosamine => UDP-N-acetyl-3-(1-carboxyvinyl)-D-glucosamine. Phosphoenolpyruvate + UDP-N-acetyl-alpha-D-glucosamine <=> UDP-N-acetyl-3-(1-carboxyvinyl)-D-glucosamine + Orthophosphate (R00660, EC 2.5.1.7). Catalysed by UDP-N-acetylglucosamine 1-carboxyvinyltransferase: murA (MCEL_46530).
Step 6: UDP-N-acetyl-3-(1-carboxyvinyl)-D-glucosamine => UDP-N-acetylmuramate. UDP-N-acetylmuramate + NAD+ <=> UDP-N-acetyl-3-(1-carboxyvinyl)-D-glucosamine + NADH + H+ (R03191, EC 1.3.1.98). Catalysed by UDP-N-acetylmuramate dehydrogenase: murB (MCEL_27210). Alternatively: UDP-N-acetylmuramate + NADP+ <=> UDP-N-acetyl-3-(1-carboxyvinyl)-D-glucosamine + NADPH + H+ (R03192, EC 1.3.1.98). Catalysed by UDP-N-acetylmuramate dehydrogenase: murB.

## UDP-Glc biosynthesis, Glc => UDP-Glc (module M00549, complete in this genome)
Step 1: alpha-D-Glucose => alpha-D-Glucose 6-phosphate. ATP + alpha-D-Glucose <=> ADP + alpha-D-Glucose 6-phosphate (R01786, EC 2.7.1.2). Catalysed by glucokinase: MCEL_23570. Alternatively: Polyphosphate + alpha-D-Glucose <=> Polyphosphate + alpha-D-Glucose 6-phosphate (R02189, EC 2.7.1.63). Catalysed by polyphosphate glucokinase: MCEL_13280.
Step 2: alpha-D-Glucose 6-phosphate => D-Glucose 1-phosphate. D-Glucose 1-phosphate <=> alpha-D-Glucose 6-phosphate (R00959, EC 5.4.2.2). Catalysed by phosphoglucomutase: pgm (MCEL_18110).
Step 3: D-Glucose 1-phosphate => UDP-glucose. UTP + D-Glucose 1-phosphate <=> Diphosphate + UDP-glucose (R00289, EC 2.7.7.9). Catalysed by UTP--glucose-1-phosphate uridylyltransferase: MCEL_35580, galU (MCEL_42450).

## dTDP-L-Rha biosynthesis, Glc-1P => dTDP-L-Rha (module M00793, complete in this genome)
Step 1: D-Glucose 1-phosphate => dTDP-glucose. dTTP + D-Glucose 1-phosphate <=> Diphosphate + dTDP-glucose (R02328, EC 2.7.7.24). Catalysed by glucose-1-phosphate thymidylyltransferase: MCEL_23750.
Step 2: dTDP-glucose => dTDP-4-oxo-6-deoxy-D-glucose. dTDP-glucose <=> dTDP-4-oxo-6-deoxy-D-glucose + H2O (R06513, EC 4.2.1.46). Catalysed by dTDP-glucose 4,6-dehydratase: rfbB (MCEL_20690), MCEL_23740.
Step 3: dTDP-4-oxo-6-deoxy-D-glucose <=> dTDP-4-dehydro-beta-L-rhamnose (R06514, EC 5.1.3.13). Catalysed by dTDP-4-dehydrorhamnose 3,5-epimerase/reductase: MCEL_23730.
Step 4: dTDP-4-dehydro-beta-L-rhamnose => dTDP-L-rhamnose. dTDP-L-rhamnose + NADP+ <=> dTDP-4-dehydro-beta-L-rhamnose + NADPH + H+ (R02777, EC 1.1.1.133). Catalysed by dTDP-4-dehydrorhamnose 3,5-epimerase/reductase: MCEL_23730.

## GDP-Man biosynthesis, Fru-6P => GDP-Man (module M01000, complete in this genome)
Step 1: D-Fructose 6-phosphate <=> D-Mannose 6-phosphate. D-Mannose 6-phosphate <=> D-Fructose 6-phosphate (R00772, EC 5.3.1.8). Catalysed by mannose-6-phosphate isomerase: manA (MCEL_20270).
Step 2: D-Mannose 6-phosphate <=> D-Mannose 1-phosphate (R01818, EC 5.4.2.8). Catalysed by phosphomannomutase: manB (MCEL_20290), MCEL_21100.
Step 3: D-Mannose 1-phosphate => GDP-mannose. GTP + D-Mannose 1-phosphate <=> Diphosphate + GDP-mannose (R00885, EC 2.7.7.13). Catalysed by mannose-1-phosphate guanylyltransferase: MCEL_20370.

## UDP-GlcA/GalA biosynthesis, UDP-Glc => UDP-GlcA => UDP-GalA (module M00999, complete in this genome)
Step 1: UDP-glucose => UDP-glucuronate. UDP-glucose + H2O + 2 NAD+ <=> UDP-glucuronate + 2 NADH + 2 H+ (R00286, EC 1.1.1.22). Catalysed by UDPglucose 6-dehydrogenase: ugd (MCEL_20610), MCEL_29040.
Step 2: UDP-glucuronate <=> UDP-D-galacturonate (R01385, EC 5.1.3.6). Catalysed by UDP-glucuronate 4-epimerase: MCEL_48100.

## UDP-Galf biosynthesis, UDP-Glc => UDP-Galf (module M01004, complete in this genome)
Step 1: UDP-glucose <=> UDP-alpha-D-galactose (R00291, EC 5.1.3.2). Catalysed by UDP-glucose 4-epimerase: MCEL_26990, MCEL_37030, MCEL_40090.
Step 2: UDP-alpha-D-galactose <=> UDP-alpha-D-galactofuranose (R00505, EC 5.4.99.9). Catalysed by UDP-galactopyranose mutase: MCEL_34110.

## ADP-LDmanHep biosynthesis, sedoheptulose-7P => ADP-LDmanHep (module M00064, partly present)
Step 1: Sedoheptulose 7-phosphate <=> D-glycero-beta-D-manno-Heptose 7-phosphate (R05645, EC 5.3.1.28). Catalysed by D-sedoheptulose 7-phosphate isomerase: gmhA_1 (MCEL_13860), gmhA_2 (MCEL_20650).
Step 2: D-glycero-beta-D-manno-Heptose 7-phosphate => D-glycero-beta-D-manno-Heptose 1,7-bisphosphate. ATP + D-glycero-beta-D-manno-Heptose 7-phosphate <=> ADP + D-glycero-beta-D-manno-Heptose 1,7-bisphosphate (R05646, EC 2.7.1.167). Catalysed by D-beta-D-heptose 7-phosphate kinase / D-beta-D-heptose 1-phosphate adenosyltransferase: MCEL_20640.
Step 3: D-glycero-beta-D-manno-Heptose 1,7-bisphosphate => D-glycero-beta-D-manno-Heptose 1-phosphate. Reaction R05647.
Step 4: D-glycero-beta-D-manno-Heptose 1-phosphate => ADP-D-glycero-beta-D-manno-heptose. ATP + D-glycero-beta-D-manno-Heptose 1-phosphate <=> Diphosphate + ADP-D-glycero-beta-D-manno-heptose (R05644, EC 2.7.7.70). Catalysed by D-beta-D-heptose 7-phosphate kinase / D-beta-D-heptose 1-phosphate adenosyltransferase: MCEL_20640.
Step 5: ADP-D-glycero-beta-D-manno-heptose => ADP-L-glycero-beta-D-manno-heptose. Reaction R05176.

## Further reactions
* Sedoheptulose 7-phosphate <=> D-glycero-alpha-D-manno-Heptose 7-phosphate (R09769, EC 5.3.1.28). Catalysed by D-sedoheptulose 7-phosphate isomerase: gmhA_1, gmhA_2.
* D-Glucose 1-phosphate => ADP-glucose. ATP + D-Glucose 1-phosphate <=> Diphosphate + ADP-glucose (R00948, EC 2.7.7.27). Catalysed by glucose-1-phosphate adenylyltransferase: glgC (MCEL_45300).
* dTDP-6-deoxy-beta-L-talose <=> dTDP-L-rhamnose (R10279, EC 5.1.3.25). Catalysed by dTDP-L-rhamnose 4-epimerase: MCEL_26510.
* alpha-D-Glucose 6-phosphate <=> D-Fructose 6-phosphate (R13199, EC 5.3.1.9). Catalysed by glucose-6-phosphate isomerase: pgi (MCEL_42040).
* UDP-L-arabinose <=> UDP-L-arabinofuranose (R09009, EC 5.4.99.9). Catalysed by UDP-galactopyranose mutase: MCEL_34110.
* D-Fructose => D-Fructose 6-phosphate. ATP + D-Fructose <=> ADP + D-Fructose 6-phosphate (R00760, EC 2.7.1.4). Catalysed by fructokinase: MCEL_41750.

## Modules complete in this genome
* UDP-Glc biosynthesis, Glc => UDP-Glc (M00549)
* dTDP-L-Rha biosynthesis, Glc-1P => dTDP-L-Rha (M00793)
* UDP-GlcNAc biosynthesis, prokaryotes, Fru-6P => UDP-GlcNAc (M00909)
* UDP-MurNAc biosynthesis, Fru-6P => UDP-MurNAc (M00995)
* UDP-GlcA/GalA biosynthesis, UDP-Glc => UDP-GlcA => UDP-GalA (M00999)
* UDP-Galf biosynthesis, UDP-Glc => UDP-Galf (M01004)
* GDP-Man biosynthesis, Fru-6P => GDP-Man (M01000)
